Methane metabolism in Yersinia pseudotuberculosis YPIII
Subsystem of AGORA 1.03 Yersinia pseudotuberculosis YPIII, a genome-scale metabolic model of Yersinia pseudotuberculosis YPIII. It holds 3 reactions and 2 genes.

reaction | equation | compartment | EC | gene rule | PMID
6-phospho-3-hexuloisomerase | D-arabino-6-Phospho-hex-3-ulose ⇌ D-Fructose 6-phosphate | cytosol | - | g.1842.peg.4545 | -
formaldehyde dehydrogenase | hydroxymethylglutathione + Nicotinamide adenine dinucleotide ⇌ S-formylglutathionate(1-) + proton + Nicotinamide adenine dinucleotide - reduced | cytosol | 1.1.1, 1.1.1.284 | g.1842.peg.1777 | -
S-(hydroxymethyl)glutathione:NADP+ oxidoreductase | S-(hydroxymethyl)glutathione(1-) + Nicotinamide adenine dinucleotide phosphate ⇌ S-formylglutathionate(1-) + proton + Nicotinamide adenine dinucleotide phosphate - reduced | cytosol | - | g.1842.peg.1777 | -